One subsystem of Lactobacillus reuteri strain 105d (Tjmoutinho/Lactobacillus), a genome-scale metabolic model of Limosilactobacillus reuteri: 9 reactions and 8 genes.
The model file names no subsystems; reactions are grouped by the subsystem or pathway that their identifiers have in BiGG, VMH, KEGG or MetaCyc, so a group may be only a fragment of its pathway.

1. ATP:(R)-mevalonate 5-phosphotransferase, EC 2.7.1.36
   ATP + Mevalonic acid ⇌ ADP + H+ + 5-phosphomevalonate  (cytosol)
   Genes: 1598_._343_._peg_._2102 or 1598_._343_._peg_._2109

2. ATP:(R)-5-phosphomevalonate phosphotransferase, EC 2.7.4.2
   ATP + H+ + 5-phosphomevalonate ⇌ ADP + 5-diphosphomevalonate  (cytosol)
   Genes: 1598_._343_._peg_._2104

3. ATP:(R)-5-diphosphomevalonate carboxy-lyase (adding ATP; isopentenyl-diphosphate-forming), EC 4.1.1.33
   ATP + 5-diphosphomevalonate → ADP + Phosphate + CO2 + Isopentenyldiphosphate  (cytosol)
   Genes: 1598_._343_._peg_._2103

4. Isopentenyl-diphosphate delta3-delta2-isomerase, EC 5.3.3.2
   Isopentenyldiphosphate ⇌ DMAPP  (cytosol)
   Genes: 1598_._343_._peg_._2105

5. Dimethylallyl-diphosphate:isopentenyl-diphosphate, EC 2.5.1.1
   Isopentenyldiphosphate + DMAPP → PPi + H+ + Geranyldiphosphate  (cytosol)
   Genes: 1598_._343_._peg_._2003

6. Geranyl-diphosphate:isopentenyl-diphosphate geranyltrans-transferase, EC 2.5.1.10
   Isopentenyldiphosphate + Geranyldiphosphate → PPi + H+ + Farnesyldiphosphate  (cytosol)
   Genes: 1598_._343_._peg_._2003 or 1598_._343_._peg_._2003

7. Undecaprenyl diphosphate synthase, EC 2.5.1.31
   8 Isopentenyldiphosphate + Farnesyldiphosphate ⇌ 8 PPi + 8 H+ + Bactoprenyl diphosphate  (cytosol)
   Genes: 1598_._343_._peg_._484

8. (2E,6E)-farnesyl-diphosphate:isopentenyl-diphosphate farnesyltranstransferase (adding 3 isopentenyl units), EC 2.5.1.83
   3 Isopentenyldiphosphate + Farnesyldiphosphate → 3 PPi + 3 H+ + all-trans-Hexaprenyl diphosphate  (cytosol)

9. (R)-Mevalonate:NAD+ oxidoreductase (CoA-acetylating), EC 1.1.1.88
   2 NAD + CoA + Mevalonic acid ⇌ 2 NADH + 2 H+ + HMG-CoA  (cytosol)
   Genes: 1598_._343_._peg_._831

Genes: 1598_._343_._peg_._2105, 1598_._343_._peg_._2103, 1598_._343_._peg_._2102, 1598_._343_._peg_._2109, 1598_._343_._peg_._831, 1598_._343_._peg_._2003, 1598_._343_._peg_._2104, 1598_._343_._peg_._484

Subsystem: Terpenoid backbone biosynthesis